Naphthalene degradation in Bacillus thuringiensis serovar chinensis CT-43
Subsystem of Path2Models BMID000000141031, a genome-scale metabolic model of Bacillus thuringiensis serovar chinensis CT-43. It holds 2 reactions and 2 genes.
The model assigns no subsystems; reactions are grouped by the KEGG pathway of their KEGG reaction, so a group may be only a fragment of its pathway. Arrows are two-way because the pipeline did not curate directions.

1. 1-hydroxymethylnaphthalene:NAD+ oxidoreductase (MNXR16994_i), EC 1.1.1.1
   H(+) + NADH(2-) + 1-naphthaldehyde <=> (1-naphthyl)methanol + NAD(+)  (intracellular)
   Genes: CT43_CH2184 or CT43_CH4388

2. (2-naphthyl)methanol:NAD+ oxidoreductase (MNXR12173_i), EC 1.1.1.1, 1.1.1.90
   H(+) + NADH(2-) + 2-naphthaldehyde <=> (2-naphthyl)methanol + NAD(+)  (intracellular)
   Genes: CT43_CH2184 or CT43_CH4388